A KEGG organism pathway
Organism: Rhodamnia argentea (silver malletwood) (Eukaryotes > Plants > Eudicots > Myrtle family)
Genes are placed on KEGG's reference pathway by orthology. The organism may not use every step.

## Reactions
  trans-Cinnamate => 4-Coumarate. trans-Cinnamate + [Reduced NADPH---hemoprotein reductase] + Oxygen <=> 4-Coumarate + [Oxidized NADPH---hemoprotein reductase] + H2O (R02253, EC 1.14.14.91). Catalysed by trans-cinnamate 4-monooxygenase: 115736646, 115744644.
  6-Hydroxyhexanoic acid => Adipate semialdehyde. 6-Hydroxyhexanoic acid + NADP+ <=> Adipate semialdehyde + NADPH + H+ (R05231, EC 1.1.1.2). Catalysed by alcohol dehydrogenase (NADP+): 115748172, 115749505, 115752696.
  1-Hydroxymethylnaphthalene => 1-Naphthaldehyde. 1-Hydroxymethylnaphthalene + NAD+ <=> 1-Naphthaldehyde + NADH + H+ (R06917, EC 1.1.1.1). Catalysed by S-(hydroxymethyl)glutathione dehydrogenase / alcohol dehydrogenase: 115731347, 115738685, 115739488, 115752535, 125315932.
  (2-Naphthyl)methanol => 2-Naphthaldehyde. (2-Naphthyl)methanol + NAD+ <=> 2-Naphthaldehyde + NADH + H+ (R06927, EC 1.1.1.1). Catalysed by S-(hydroxymethyl)glutathione dehydrogenase / alcohol dehydrogenase: 115731347, 115738685, 115739488, 115752535, 125315932.
  Cinnamoyl-CoA => p-Coumaroyl-CoA. Cinnamoyl-CoA + [Reduced NADPH---hemoprotein reductase] + Oxygen <=> p-Coumaroyl-CoA + [Oxidized NADPH---hemoprotein reductase] + H2O (R08815, EC 1.14.14.91). Catalysed by trans-cinnamate 4-monooxygenase: 115736646, 115744644.

Name of this pathway: Degradation of aromatic compounds - Rhodamnia argentea (silver malletwood)
KEGG pathway rarg01220
Class: Pathway map
